AGORA2 Bacteroides fragilis HMW 610: Exchange/demand reaction
Organism: Bacteroides fragilis HMW 610
484 reactions and 125 genes.

1. Demand for ATP, Cytosolic
   ATP + H2O → ADP + H+ + phosphate  (cytosol)
   MetaNetX MNXR892

2. DNA replication
   → DNA replication  (cytosol)
   Genes: HMPREF1203_RS02535 and (HMPREF1203_RS01775 or WP_005779291.1) and HMPREF1203_RS18820 and HMPREF1203_RS06760 and unknown gene and (WP_005807219.1 or HMPREF1203_RS16815 or HMPREF1203_RS10255 or WP_005807140.1 or WP_005786359.1) and HMPREF1203_RS12780 and HMPREF1203_RS19270 and HMPREF1203_RS19295 and unknown genes and HMPREF1203_RS00575 and unknown gene and (WP_005806271.1 or HMPREF1203_RS19240) and HMPREF1203_RS17275 and HMPREF1203_RS03985 and unknown gene and (WP_005811721.1 or WP_005805798.1 or WP_005805288.1 or WP_005812009.1 or WP_005809261.1 or WP_005805519.1 or HMPREF1203_RS03200) and unknown genes and HMPREF1203_RS05545 and (WP_005808644.1 or HMPREF1203_RS17000 or HMPREF1203_RS02180 or WP_005811055.1 or WP_005807191.1 or HMPREF1203_RS05215 or HMPREF1203_RS21810 or WP_005805328.1 or HMPREF1203_RS10585 or WP_005807068.1 or HMPREF1203_RS12245 or HMPREF1203_RS09215 or WP_005807195.1 or WP_005809725.1) and HMPREF1203_RS15505

3. Protein biosynthesis
   → Protein biosynthesis  (cytosol)
   Genes: unknown gene and HMPREF1203_RS08220 and unknown gene and HMPREF1203_RS04155 and HMPREF1203_RS04900 and HMPREF1203_RS04220 and HMPREF1203_RS04895 and HMPREF1203_RS04245 and unknown gene and HMPREF1203_RS08385 and HMPREF1203_RS08215 and HMPREF1203_RS04180 and HMPREF1203_RS04275 and HMPREF1203_RS14615 and HMPREF1203_RS04085 and HMPREF1203_RS04005 and HMPREF1203_RS04140 and HMPREF1203_RS04270 and HMPREF1203_RS04200 and HMPREF1203_RS01780 and HMPREF1203_RS04230 and HMPREF1203_RS15160 and HMPREF1203_RS01035 and unknown gene and HMPREF1203_RS04175 and HMPREF1203_RS04170 and HMPREF1203_RS04090 and HMPREF1203_RS04240 and HMPREF1203_RS01405 and HMPREF1203_RS19890 and HMPREF1203_RS04025 and HMPREF1203_RS04135 and HMPREF1203_RS04210 and HMPREF1203_RS04785 and HMPREF1203_RS04205 and HMPREF1203_RS12705 and HMPREF1203_RS04150 and HMPREF1203_RS07035 and HMPREF1203_RS03190 and HMPREF1203_RS12710 and unknown gene and HMPREF1203_RS04905 and HMPREF1203_RS00785 and HMPREF1203_RS08210 and HMPREF1203_RS04235 and HMPREF1203_RS18625 and HMPREF1203_RS19380 and HMPREF1203_RS04185 and HMPREF1203_RS04250 and (WP_005808544.1 or HMPREF1203_RS12490) and HMPREF1203_RS12715 and HMPREF1203_RS19160 and HMPREF1203_RS06135 and HMPREF1203_RS19155 and unknown gene and HMPREF1203_RS04280 and HMPREF1203_RS04195 and HMPREF1203_RS12865 and HMPREF1203_RS02890 and HMPREF1203_RS15340 and unknown gene and HMPREF1203_RS04215 and HMPREF1203_RS04095 and HMPREF1203_RS04165 and HMPREF1203_RS17895 and unknown gene and (WP_005809613.1 or HMPREF1203_RS09585) and HMPREF1203_RS04290 and HMPREF1203_RS11070 and HMPREF1203_RS03070 and HMPREF1203_RS11080 and HMPREF1203_RS11085 and HMPREF1203_RS04225 and HMPREF1203_RS04160 and HMPREF1203_RS04880 and HMPREF1203_RS04190 and HMPREF1203_RS0122820

4. RNA transcription
   → RNA transcription  (cytosol)
   Genes: unknown gene and HMPREF1203_RS04285 and HMPREF1203_RS19275 and (HMPREF1203_RS01025 or WP_005779698.1) and (WP_005812257.1 or HMPREF1203_RS01475) and (HMPREF1203_RS13650 or WP_005808160.1) and unknown genes and (WP_005779810.1 or HMPREF1203_RS17765) and HMPREF1203_RS04100 and HMPREF1203_RS01665 and HMPREF1203_RS04105

Boundary reactions, cytosol, leaves the system: 4-Hydroxy-benzyl alcohol; 5-deoxyribose; 5-Methylthio-D-ribose; S-Adenosyl-4-methylthio-2-oxobutanoate; Biotin; 5-Deoxyadenosine; teichuronic acid (GlcA + GalNac, 45 repeating unit); [ThiS protein].

Boundary reactions, extracellular space, both ways: 1,2-Diacyl-sn-glycerol (dioctadecanoyl, n-C18:0); 1-hydroxy S-ibuprofen; 1-hydroxy S-ibuprofen-glucuronide; 1-OH-midazolam-glucuronide; 1-OH-midazolam; 2-hydroxy-atorvastatin-acid / ortho-hydroxy-atorvastatin acid; 2-hydroxy-atorvastatin-acyl-glucuronide; 2-hydroxy-atorvastatin-lactone / ortho-hydroxy-atorvastatin lactone; 2-hydroxy-atorvastatin-lactone-glucuronide; 2-hydroxy-S-ibuprofen; 2-hydroxy S-ibuprofen-glucuronide; 2-Oxobutanoate; 2-Hydroxycarbamazepine; 2-Hydroxy Carbamazepine Glucuronide; 2-Hydroxymetronidazole; 2-Hydroxymetronidazole Glucuronide; 3-hydroxy S-ibuprofen; 3-hydroxy S-ibuprofen-glucuronide; 3-methoxy-acetaminophen; 3-Hydroxycarbamazepine; 3-Hydroxy Carbamazepine Glucuronide; 3-Hydroxydesloratadine; 3-Hydroxydesloratadine Glucuronide; 3-Hydroxy N-Desethylamiodarone (3-Hydroxy_MDEA) (M8); 3-Hydroxy N-Desethylamiodarone Glucuronide (3-Hydroxy_MDEA_Glc) (M15); 3-Hydroxymorphinan; 3-Hydroxymorphinan O-Glucuronide; 4-Aminobutanoate; 4-Dehydroxytempol; 4-Dehydroxytempol 1-O-Glucuronide; 4-OH-midazolam-glucuronide; 4-Hydroxydiclofenac; 4-Hydroxydiclofenac Glucuronide; 4-Hydroxybenzyl Ketoprofen; 4-Hydroxybenzyl Ketoprofen Glucuronide; 4-Hydroxy Levamisole (M1); 4-Hydroxy Levamisole Glucuronide; 4-Hydroxymethamphetamine; 4-Hydroxymethamphetamine Glucuronide; 4-Hydroxypropanolol; 4-Hydroxypropranolol Glucuronide; 4-Hydroxytriazolam; 4-Hydroxy Triazolam Glucuronide; 4-Hydroxyvoriconazole; 4-Hydroxyvoriconazole Glucuronide; 4-OH-midazolam; 5-Hydroxy-Sulfapyridine; 5-Hydroxy-Sulfapyridine-O-Glucuronide; 5-hydroxy-fluvastatin; 5-hydroxy-fluvastatin-glucuronide; 6-beta-OH-gliclazide; 6-beta-OH-gliclazide-glucuronide; 6-hydroxy-fluvastatin; 6-hydroxy-fluvastatin-glucuronide; 7-Aminoclonazepam; 7-beta-OH-gliclazide; 7-beta-OH-gliclazide-glucuronide; 7-hydroxy-Efavirenz; 7-hydroxy-Efavirenz Glucuronide; 8,14-Dihydroxyefavirenz; 8,14-Dihydroxyefavirenz Glucuronide; 8-hydroxy-Efavirenz; 8-hydroxy-Efavirenz Glucuronide; chenodeoxycholate; lithocholate; N-Hydroxylated Phenacetin; N-Hydroxylated Phenacetin Glucuronide; R-6-Hydroxywarfarin; R-6-Hydroxywarfarin Glucuronate; R-7-Hydroxywarfarin; R-7-Hydroxy Warfarin Glucuronate; R-8-Hydroxywarfarin; R-8-Hydroxywarfarin Glucuronate; S-4-Hydroxywarfarin; S-4-Hydroxywarfarin Glucuronate; S-6-Hydroxywarfarin; S-6-Hydroxywarfarin Glucuronate; Tyr-194 of apo-glycogenin protein (primer for glycogen synthesis); Acetate; Acetyl 4-Aminobenzoylglycine; Acetyl 4-Aminobenzoylglycine Glucuronide; acetaminophen/ paracetamol; Acetaminophen Glucuronide; Acetaminophen glucuronide; N-acetylneuraminate; Adenine; Adenosine; Adenosylcobalamin; 4-Hydroxyalprazolam; 4-Hydroxyalprazolam Glucuronide; Alpha-Hydroxyalprazolam; Alpha-Hydroxyalprazolam Glucuronide; Desmethylalfentanil (AM14); Desmethylalfentanil Glucuronide (AM14 Glucuronide); AM1c (cyclosporine); AM1c-glucuronide (cyclosporine); N-(4-Hydroxyphenyl)Propanamide (AM5); N-(4-Hydroxyphenyl)Propanamide Glucuronide (AM5 Glucuronide); Desmethylnoralfentanil (AM6); Desmethylnoralfentanil Glucuronide (AM6 Glucuronide); Amiodarone; Carboxylamiodarone (M12); Carboxylamiodarone Glucuronide (M19); Amiodarone Glucuronide (M16); 4-Aminobenzoylglycine; 4-Aminobenzoylglycine Glucuronide; Oxidation Product Of M3 M6; Amantadine M6 Glucuronide; Amylopectin, 900 repeat units; amylose (n=300 repeat units, alpha-1,4-glc); 7-Amino Nitrozepam; L-arabinose; Arabinoxylan; Arabinotriose; Arsenobetaine; atorvastatin-acid; atorvastatin-acyl-glucuronide / G2; atorvastatin-ether-glucuronide -G1; atorvastatin-lactone; atorvastatin-lactone-ether-glucuronide / G3; (Bis-(P-Hydroxyphenyl)-Pyridyl-2-Methane; Bis-(P-Hydroxy-Phenyl)-Pyridyl-2-Methane Glucuronide; BILR 355; BILR M10; BILR M12; BILR M14; BILR M15; BILR M16; BILR M7; Brivudine; Bosentan; Bosentan Glucuronide; (E)-5-(2-Bromovinyl)Uracil; benzoate; Benzoic Acid Glucuronide; Benzamide; calcium(2+); S-carboxy ibuprofen; S-carboxy ibuprofen glucuronide; Cob(I)alamin; Cob(II)alamin; Carbamazepine; Carbamazepine Glucuronide; Cadmium; CD6168; CD6168 Glucuronide; Chloramphenicol; Chloramphenicol 3-Glucuronide; Cholate; Citrate.

Boundary reactions, extracellular space, both ways: Chloride; Celecoxib; Carboxycelecoxib; Carboxycelecoxib Glucuronide; Celecoxib Glucuronide; Clopidogrel Carboxylic Acid; Clopidogrel Acyl-Beta-D-Glucuronide; Carbon dioxide; Co2+; chromate; cerivastatin-M1; cerivastatin-M23; crotonobetaine; Cu2+; cerivastatin-M1-glucuronide; cerivastatin-M23-glucuronide; L-cysteine; Cytidine; Clonazepam; Deaminated Amiodarone (M5); Deaminated Amiodarone Glucuronide (M14); 2-deoxyadenosine; Diclofenac; Diclofenac Acyl Glucuronide; deoxycholic acid; Deoxycytidine; Di-N-Desethylamiodarone (DDEA); Di-N-Desethylamiodarone Glucuronide Conjugate (DDEA_Glc); Desmethylastemizole; Desmethylastemozole Glucuronide; Dextrin; Gemcitabine; 2,2-Difluorodeoxyuridine; glycochenodeoxycholate; Deoxyguanosine; Digoxin; Digoxin 16-Glucuronide; Deoxyinosine; Deleobuvir; Deleobuvir Glucuronide; Dimethylamine; 5-O-Desmethyl Donepezil; 6-O-Desmethyldonepezil; Donepezil Metabolite M11; Donepezil Metabolite M12; Donepezil Metabolite M13; Donepezil Metabolite M14; Donepezil Metabolite M9; Etravarine Dihydroxylated (M4, M5, M6); Etravarine Dihydroxylated Glucuronide; Dihydroxyvoriconazole; Dihydroxyvoriconazole Glucuronide; Deoxyuridine; Dextrorphan; Dextrorphan O-Glucuronide; Efavirenz; Efavirenz Glucuronide; Eltrombopag; Eltrombopag Glucuronide (M2); Eltrombopag M3 (Glucuronide Conjugate); Eltrombopag M4 (Glucuronide Conjugate); Estradiol c; 17beta-estradiol 3-glucosiduronic acid; Estriol c; 16-Glucuronide-estriol; Estrone cytosol; estrone 3-glucosiduronic acid; Ezetimibe; Ezetimibe Glucuronide; Fe2+; Fe3+; Formate; D-Fructose; Fumarate; fluvastatin; fluvstatin-glucuronide; des-isopropyl-dihydro-fluvastatin-tetranor; des-isopropyl-dihydro-fluvastatin-tetranor-glucuronide; D-Galactose; D-Galacturonate; D-Glucosamine; gamma-butyrobetaine; glycocholate; glucuronide-conjugate of 3-methoxy-acetaminophen; D-glucose; D-glucuronate; Galantamine; Galantamine Glucuronide; Glycine; glycine betaine; glycogen, structure 2 (glycogenin-1,6-{7[1,4-Glc], 4[1,4-Glc]}); glycogen, structure 4 (glycogenin-1,6-{2[1,4-Glc], [1,4-Glc]}); glycogen, structure 5 (glycogenin-2[1,4-Glc]); Gemfibrozil; Gemfibrozil 1-O-Beta-Glucuronide; Gemfibrozil M1 (4-Ring Hydroxylated Metabolite); Gemfibrozil M2 (Benzyl Alcohol Metabolite); Gemfibrozil M3 (Benzoic Acid Metabolite); M3 Glucuronide; M2 Glucuronide; M1 Glucuronide; Guanosine; glucuronide-thiomethyl-acetaminophen conjugate; Oxidized glutathione; proton; Hydrogen; Water; Hydrogen sulfide; Hg2+; Hesperetin; Hesperetin 3,7-Diglucuronide; Hesperetin 3-O-Glucuronide (Aglycone Of Hesperidin); Hesperetin 3-O-Sulfate; Hesperetin 3-O-Glucuronide 7-Sulfate; Hesperetin 7-O-Glucuronide (Aglycone Of Hesperidin); Hesperetin 7-O-Sulfate; Hesperetin 7-O-Glucuronide 3-Sulfate; ibuprofen-S; ibuprofen acyl glucuronide; Indomethacin; Indomethacin Glucuronide; Indole; Inosine; Indinavir; Indanyl Glucuronide M1; Isobutyrate, 2-Methylpropanoate; Isocaproate; Isosorbide 5-Mononitrate; Isosorbide 5-Mononitrate 2-Beta-D-Glucuronide; Isovalerate, 3-Methylbutanoate; potassium; Kestose (2 fru, 1 glc inulin-type fructo-oligosaccharide); Kestopentaose (4 fru, 1 glc inulin-type fructo-oligosaccharide); Kestotetraose (3 fru, 1 glc inulin-type fructo-oligosaccharide); Ketoprofen (2-(3-Benzoylphenyl)Propionic Acid); Ketoprofen Glucuronide; D-lactate; L-lactate; Lactulose; Lactose; L-leucine; Losartan-E3174/ losartan-M6; Losartan; Losartan-N1-glucuronide; Losartan-M4 (glucuronide derivative); Losartan-N2-glucuronide / Losartan-M7; L-lysine; Maltose; maltotriose; D-Mannose.

Boundary reactions, extracellular space, both ways: mannotriose (beta-1,4); Midazolam; Midazolam Glucuronide; Midazolam-Glucuronide; Melibiose; methanol; D-Methionine; L-methionine; L-methionine-R-sulfoxide; L-Methionine Sulfoxide; magnesium; Misonidazole; Misonidazole Glucuronide; Mn2+; Menaquinone 7; Menaquinone 8; Morphine; Morphine 3-Glucuronide; Morphine 6-Glucuronide; Metronidazole; Metronidazole Beta-D-Glucuronide; Sodium; Nitrosochloramphenicol; Ammonium; Nitrite; Nisoldipine (M5); Nisoldipine (M5) Glucuronide; Norverapamil; Norverapamil Glucuronide; Nitrazepam, Benzalin, Neozepam; O2; O-Desmethylepigalantamine; O-Desmethylepigalantamine Glucuronide; O-Desmethylgalantamine; O-Desmethylgalantamine Glucuronide; Etravarine Monohydroxylated (M1, M2, M3); Etravarine Monohydroxylated Glucuronide (M7); P-Hydroxyphenobarbital; Phenobarbital O-Glucuronide; phenylacetate; Lead; p-Cresol; L-phenylalanine; Protoheme; p-hydroxyphenylpropionic acid; 3-(3-Hydroxyphenyl)Propionate Glucuronide; Phenacetin Glucuronide; hydrogenphosphate; Pimelate; Propionate; Diphosphate; L-proline; Probenecid; Probenecid Acyl Beta-D-Glucuronide; Prontosil; Prontosil Glucuronide; Propranolol; Propranolol Glucuronide; Paroxetine Mi; Paroxetine Mii; Paroxetine Mii Glucuronide; Paroxetine Mi Glucuronide; Putrescine; pitavastatin; pitavastatin-glucuronide; pravastatin; pravastatin glucuronide; Pyruvate; R406; Lactam N-Glucuronide Of R406; R529; Glucuronide R529; R788 (Fostamatinib); Raffinose; Regorafenib; regorafenib-N-ß-glucuronide; Repaglinide; Repaglinide Acyl-Beta-D-Glucuronide; SKF 104557 (N-Despropyl Ropinirole); SKF 104557 Carbamyl Glucuronide; SKF 96990; SKF 96990 Glucuronide; Hydroxy Ropinirole; SKF 89124 Glucuronide; rosuvastatin; rosuvastatin-glucuronide; Sb-611855 (Intermediate Of M3); Sb_Y (Intermediate Of M4); SCH 488128; SCH 57871; SCH 57871 Glucuronide; L-serine; Nw 1689 (N-Dealkylated Safinamide); Nw 1689 Acyl Glucuronide; Sulfathiazole; Sulfathiazole Glucuronide; simvastatin-acyl-glucuronide; 2-Sulfamoylacetylphenol; 2-Sulfamoylacetylphenol Glucuronide; simvastatin dihydroxy acid form; SN-38; SN38 glucuronide; sulfate; Spermidine; Sulfinpyrazone; Sulfinpyrazone Glucuronide; Sulfinpyrazone Sulfone; Sulfinpyrazone Sulfone Glucuronide; Sorivudine; Sitagliptin; Sitagliptin M3 (Ether Glucuronide Conjugate Of A Hydroxylated Derivative); Sitagliptin M4 (N-Carbomyl Glucuronide Conjugate); starch, structure 1 (1,6-{7[1,4-Glc], 4[1,4-Glc]}); starch, structure 2 (1,6-{2[1,4-Glc], [1,4-Glc]}); Stachyose; Succinate; Sucrose; N-(2-Methyl-3-Chlorophenyl)-Anthranilic Acid; Taurine; taurocholate; taurochenodeoxycholate; Taurodeoxycholic acid; Troglitazone; Troglitazone Glucuronide; thiomethyl-sulphoxide-conjugate-acetaminophen; Thymidine; Tolfenamic Acid; Tolfenamic Acid 1A; Tolfenamic Acid 1B; Tolfenamic Acid 1X; Tolfenamic Acid 2; Tolfenamic Acid 2A; Tolfenamic Acid 3; Tolfenamic Acid 4; N-(2-Hydroxymethyl-3-Chlorophenyl)-Anthranilic Acid; N-(2-Hydroxymethyl-3-Chloro-4-Hydroxyphenyl)-Anthranilic Acid; N-(2-Formyl-3-Chlorophenyl) Anthranilic Acid; N-(2-Methyl-3- Chloro-4-Hydroxyphenyl)-Anthranilic Acid; Tolfenamic Acid M4A; N-(2-Methyl-3-Chloro-5-Hydroxyphenyl)-Anthranilic Acid; Tolfenamic Acid M5A; Tolfenamic Acid M5B; N-(2-Carboxy-3-Chlorophenyl)-Anthranilic Acid; N-(2-Methyl-3-Chloro-4-Metoxyphenyl)-Anthranilic Acid; Telmisartan; Telmisartan Glucuronide; thiomethyl-conjugate-acetaminophen; Tolcapone; Tolcapone N-Acetyl Amino Metabolite; Tolcapone N-Acetyl Amino Glucuronide.

Boundary reactions, extracellular space, both ways: Tolcapone Amine Derivative; Tolcapone Amine Glucuronide; Tolcapone 3-Beta-D-Glucuronide; Tempol 1-O-Glucuronide And 4-O-Glucoside; Tempol 4-O-Glucoside; Tempol 4-O-Glucuronide; Tempol Hydroxylamine; L-tryptophan; thiomethyl-sulphoxide-acetaminophen-glucuronide; thiosulfate(2-); uracil; Uridine; L-valine; Xanthine; aldehydo-D-xylose; Xylooligosaccharide, xylotetraose; Zinc.

Boundary reactions, cytosol, both ways: Produced biomass; Peptidoglycan polymer (n-1 subunits); Reduced glutathione; Sulfur; Thiocarboxy-[ThiS protein].

Genes: HMPREF1203_RS02535, HMPREF1203_RS01775, WP_005779291.1, HMPREF1203_RS18820, HMPREF1203_RS06760, WP_005807219.1, HMPREF1203_RS16815, HMPREF1203_RS10255, WP_005807140.1, WP_005786359.1, HMPREF1203_RS12780, HMPREF1203_RS19270, HMPREF1203_RS19295, HMPREF1203_RS00575, WP_005806271.1, HMPREF1203_RS19240, HMPREF1203_RS17275, HMPREF1203_RS03985, WP_005811721.1, WP_005805798.1, WP_005805288.1, WP_005812009.1, WP_005809261.1, WP_005805519.1, HMPREF1203_RS03200, HMPREF1203_RS05545, WP_005808644.1, HMPREF1203_RS17000, HMPREF1203_RS02180, WP_005811055.1, WP_005807191.1, HMPREF1203_RS05215, HMPREF1203_RS21810, WP_005805328.1, HMPREF1203_RS10585, WP_005807068.1, HMPREF1203_RS12245, HMPREF1203_RS09215, WP_005807195.1, WP_005809725.1, HMPREF1203_RS15505, HMPREF1203_RS08220, HMPREF1203_RS04155, HMPREF1203_RS04900, HMPREF1203_RS04220, HMPREF1203_RS04895, HMPREF1203_RS04245, HMPREF1203_RS08385, HMPREF1203_RS08215, HMPREF1203_RS04180, HMPREF1203_RS04275, HMPREF1203_RS14615, HMPREF1203_RS04085, HMPREF1203_RS04005, HMPREF1203_RS04140, HMPREF1203_RS04270, HMPREF1203_RS04200, HMPREF1203_RS01780, HMPREF1203_RS04230, HMPREF1203_RS15160, HMPREF1203_RS01035, HMPREF1203_RS04175, HMPREF1203_RS04170, HMPREF1203_RS04090, HMPREF1203_RS04240, HMPREF1203_RS01405, HMPREF1203_RS19890, HMPREF1203_RS04025, HMPREF1203_RS04135, HMPREF1203_RS04210, HMPREF1203_RS04785, HMPREF1203_RS04205, HMPREF1203_RS12705, HMPREF1203_RS04150, HMPREF1203_RS07035, HMPREF1203_RS03190, HMPREF1203_RS12710, HMPREF1203_RS04905, HMPREF1203_RS00785, HMPREF1203_RS08210, HMPREF1203_RS04235, HMPREF1203_RS18625, HMPREF1203_RS19380, HMPREF1203_RS04185, HMPREF1203_RS04250, WP_005808544.1, HMPREF1203_RS12490, HMPREF1203_RS12715, HMPREF1203_RS19160, HMPREF1203_RS06135, HMPREF1203_RS19155, HMPREF1203_RS04280, HMPREF1203_RS04195, HMPREF1203_RS12865, HMPREF1203_RS02890, HMPREF1203_RS15340, HMPREF1203_RS04215, HMPREF1203_RS04095, HMPREF1203_RS04165, HMPREF1203_RS17895, WP_005809613.1, HMPREF1203_RS09585, HMPREF1203_RS04290, HMPREF1203_RS11070, HMPREF1203_RS03070, HMPREF1203_RS11080, HMPREF1203_RS11085, HMPREF1203_RS04225, HMPREF1203_RS04160, HMPREF1203_RS04880, HMPREF1203_RS04190, HMPREF1203_RS0122820, HMPREF1203_RS04285, HMPREF1203_RS19275, HMPREF1203_RS01025, WP_005779698.1, WP_005812257.1, HMPREF1203_RS01475, HMPREF1203_RS13650, WP_005808160.1, WP_005779810.1, HMPREF1203_RS17765, HMPREF1203_RS04100, HMPREF1203_RS01665, HMPREF1203_RS04105